One subsystem of AGORA2 Helicobacter pylori HPAG1, a genome-scale metabolic model of Helicobacter pylori HPAG1, version 2.01: 14 reactions and 9 genes.
Reactions are grouped by the subsystem they have in other AGORA2 strains.

reaction | equation | compartment | EC | gene rule | PMID
1-deoxy-D-xylulose 5-phosphate synthase | Glyceraldehyde 3-phosphate + H+ + Pyruvate -> CO2 + 1-deoxy-D-xylulose 5-phosphate | cytoplasm | 4.1.3.37 | 357544.13.366.peg | -
1-deoxy-D-xylulose reductoisomerase, reversible | 1-deoxy-D-xylulose 5-phosphate + H+ + NADPH <-> 2-C-methyl-D-erythritol 4-phosphate + NADP+ | cytoplasm | 1.1.1.267 | HPAG1_RS01130 or WP_000260746.1 | -
2-C-methyl-D-erythritol 4-phosphate cytidylyltransferase | 2-C-methyl-D-erythritol 4-phosphate + CTP + H+ -> 4-(cytidine 5-diphospho)-2-C-methyl-D-erythritol + Diphosphate | cytoplasm | 2.7.7.60 | HPAG1_RS02200 | -
4-(cytidine 5-diphospho)-2-C-methyl-D-erythritol kinase | 4-(cytidine 5-diphospho)-2-C-methyl-D-erythritol + ATP -> 2-phospho-4-(cytidine 5-diphospho)-2-C-methyl-D-erythritol + ADP + H+ | cytoplasm | 2.7.1.148 | HPAG1_RS06925 | -
2-C-methyl-D-erythritol 2,4-cyclodiphosphate synthase | 2-phospho-4-(cytidine 5-diphospho)-2-C-methyl-D-erythritol -> 2-C-methyl-D-erythritol 2,4-cyclodiphosphate + CMP | cytoplasm | 4.6.1.12 | HPAG1_RS02200 | -
2C-methyl-D-erythritol 2,4 cyclodiphosphate dehydratase | 2-C-methyl-D-erythritol 2,4-cyclodiphosphate + NADH -> 1-hydroxy-2-methyl-2-(E)-butenyl 4-diphosphate + H2O + NAD+ | cytoplasm | 1.17.7.1 | HPAG1_RS03085 | -
1-hydroxy-2-methyl-2-(E)-butenyl 4-diphosphate reductase (dmpp) | 1-hydroxy-2-methyl-2-(E)-butenyl 4-diphosphate + H+ + NADH -> Dimethylallyl diphosphate + H2O + NAD+ | cytoplasm | 1.17.1.2 | OW489_RS07740 or HPAG1_RS05030 | -
4-hydroxy-3-methylbut-2-enyl diphosphate reductase (NADP), reversible | 1-hydroxy-2-methyl-2-(E)-butenyl 4-diphosphate + H+ + NADPH <-> Dimethylallyl diphosphate + H2O + NADP+ | cytoplasm | 1.17.1.2 | OW489_RS07740 or HPAG1_RS05030 | -
dimethylallyl-diphosphate:leachianone-G 2-dimethylallyltransferase | Dimethylallyl diphosphate + Leachianone G <-> Diphosphate + Sophoraflavanone G | cytoplasm | - | HPAG1_RS06785 | -
1-hydroxy-2-methyl-2-(E)-butenyl 4-diphosphate reductase (ipdp) | 1-hydroxy-2-methyl-2-(E)-butenyl 4-diphosphate + H+ + NADH -> H2O + Isopentenyl diphosphate + NAD+ | cytoplasm | 1.17.1.2 | HPAG1_RS05030 or OW489_RS07740 | -
all-trans-Heptaprenyltransferase | all-trans-Heptaprenyl diphosphate + Isopentenyl diphosphate -> all-trans-Octaprenyl diphosphate + Diphosphate | cytoplasm | 2.5.1.90 | - | -
trans-hexaprenyltranstransferase | all-trans-Hexaprenyl diphosphate + Isopentenyl diphosphate -> all-trans-Heptaprenyl diphosphate + Diphosphate | cytoplasm | 2.5.1.30 | - | -
Hexaprenyl-pyrophosphate-synthase | Farnesyl diphosphate + 3 Isopentenyl diphosphate -> all-trans-Hexaprenyl diphosphate + 3 Diphosphate | cytoplasm | 2.5.1.83 | - | -
isopentenyl-diphosphateNAD(P)+ oxidoreductase | 1-hydroxy-2-methyl-2-(E)-butenyl 4-diphosphate + H+ + NADPH -> H2O + Isopentenyl diphosphate + NADP+ | cytoplasm | 1.17.1.2 | HPAG1_RS05030 or OW489_RS07740 | -

Genes: HPAG1_RS06925, OW489_RS07740, HPAG1_RS05030, HPAG1_RS01130, WP_000260746.1, 357544.13.366.peg, HPAG1_RS06785, HPAG1_RS03085, HPAG1_RS02200

Subsystem: Terpenoid backbone biosynthesis